NAD metabolism in Staphylococcus aureus M0478
Subsystem of AGORA2 Staphylococcus aureus M0478, a genome-scale metabolic model of Staphylococcus aureus M0478, version 2.01. It holds 10 reactions and 8 genes.

- ATP + NAD+ => ADP + H+ + NADP+ in the cytosol. NAD Kinase (EC 2.7.1.23), encoded by U19_RS08335.
- dTTP + NAD+ => dTDP + H+ + NADP+ in the cytosol. NAD kinase (dTTP) (EC 2.7.1.23), encoded by U19_RS08335.
- phosphate + N-Ribosylnicotinamide <=> H+ + Nicotinamide + alpha-D-Ribose 1-phosphate in the cytosol. Purine-Nucleoside Phosphorylase (EC 2.4.2.-, 2.4.2.1), encoded by U19_RS14080 or U19_RS04170.
- H2O + Nicotinamide => Nicotinate + Ammonium in the cytosol. nicotinamidase (EC 3.5.1.19), encoded by U19_RS13395.
- H+ + Nicotinate + 5-Phospho-alpha-D-ribose 1-diphosphate => Nicotinate D-ribonucleotide + Diphosphate in the cytosol. NAPRTase (EC 2.4.2.11), encoded by U19_RS13370.
- ATP + H+ + Nicotinate D-ribonucleotide => Deamino-NAD+ + Diphosphate in the cytosol. Nicotinate-Nucleotide Adenylyltransferase (EC 2.7.7.1, 2.7.7.18), encoded by 1157033.3.1529_4.peg.
- ATP + Deamino-NAD+ + Ammonium => AMP + H+ + NAD+ + Diphosphate in the cytosol. NAD synthase (nh3) (EC 6.3.1.5, 6.3.5.1), encoded by 1157033.3.1845.peg.
- 5,6-Dimethylbenzimidazole + Nicotinate D-ribonucleotide => N1-(5-Phospho-alpha-D-ribosyl)-5,6-dimethylbenzimidazole + H+ + Nicotinate in the cytosol. Nicotinate-nucleotide dimethylbenzimidazole phosphoribosyltransferase (EC 2.4.2.21), no gene assigned.
- H+ + Nicotinate + alpha-D-Ribose 1-phosphate <=> Nicotinate D-ribonucleoside + phosphate in the cytosol. nucleotide phosphatase (EC 2.4.2.1), encoded by U19_RS04170 or U19_RS14080.
- H2O + Nicotinate D-ribonucleotide => Nicotinate D-ribonucleoside + phosphate in the cytosol. Nicotinate D-Ribonucleotide Phosphohydrolase (EC 3.1.3.-, 3.1.3.5), encoded by U19_RS17025.

Genes: U19_RS08335, 1157033.3.1845.peg, U19_RS13370, U19_RS13395, 1157033.3.1529_4.peg, U19_RS04170, U19_RS14080, U19_RS17025